Membrane Lipid Metabolism in an organism or community that the file does not name
Subsystem of lane122s000601_bin.10.s (franciscozorrilla/soil_auxo), a genome-scale metabolic model of an organism or community that the file does not name. It holds 46 reactions and 12 genes.
The model file names no subsystems; reactions are grouped by the subsystem or pathway that their identifiers have in BiGG, VMH, KEGG or MetaCyc, so a group may be only a fragment of its pathway.

1. Acetyl-CoA C-acetyltransferase (ACACT1r), EC 2.3.1.9
   2 Acetyl-CoA <-> Acetoacetyl-CoA + CoA  (cytosol)
   Genes: NODE_153_length_9918_cov_2_621380_8

2. 3-hydroxyacyl-CoA dehydrogenase (acetoacetyl-CoA) (HACD1), EC 1.1.1.35
   Acetoacetyl-CoA + H+ + NADH <-> (S)-3-Hydroxybutanoyl-CoA + NAD+  (cytosol)
   Genes: NODE_15_length_34831_cov_1_958882_23 or NODE_29_length_27593_cov_2_296809_15

3. 3-hydroxyacyl-CoA dehydratase (3-hydroxybutanoyl-CoA) (ECOAH1), EC 4.2.1.150, 4.2.1.17, 4.2.1.55
   (S)-3-Hydroxybutanoyl-CoA <-> Crotonoyl-CoA + H2O  (cytosol)
   Genes: NODE_15_length_34831_cov_1_958882_23 or NODE_25_length_29573_cov_2_682160_10

4. 3-hydroxyacyl-CoA dehydrogenase (acetoacetyl-CoA) (HACD1i), EC 1.1.1.35
   (S)-3-Hydroxybutanoyl-CoA + NAD+ -> Acetoacetyl-CoA + H+ + NADH  (cytosol)
   Genes: NODE_15_length_34831_cov_1_958882_23

5. Acetyl-CoA C-acyltransferase (butanoyl-CoA) (r) (ACACT2r), EC 2.3.1.16, 2.3.1.9
   Acetyl-CoA + Butanoyl-CoA <-> 3-Oxohexanoyl-CoA + CoA  (cytosol)
   Genes: NODE_151_length_9998_cov_2_705272_8

6. 3-hydroxyacyl-CoA dehydrogenase (3-oxohexanoyl-CoA) (HACD2), EC 1.1.1.211, 1.1.1.35
   3-Oxohexanoyl-CoA + H+ + NADH <-> (S)-3-Hydroxyhexanoyl-CoA + NAD+  (cytosol)
   Genes: NODE_151_length_9998_cov_2_705272_6 or NODE_15_length_34831_cov_1_958882_23 or NODE_29_length_27593_cov_2_296809_15

7. 3-hydroxyacyl-CoA dehydratase (3-hydroxyhexanoyl-CoA) (ECOAH2), EC 4.2.1.17, 4.2.1.74
   (S)-3-Hydroxyhexanoyl-CoA <-> H2O + Trans-Hex-2-enoyl-CoA  (cytosol)
   Genes: NODE_15_length_34831_cov_1_958882_23 or NODE_25_length_29573_cov_2_682160_10

8. Acyl-CoA dehydrogenase (hexanoyl-CoA) (ACOAD2f), EC 1.3.99.3
   FAD + Hexanoyl-CoA (n-C6:0CoA) <-> FADH2 + Trans-Hex-2-enoyl-CoA  (cytosol)
   Genes: NODE_115_length_12039_cov_2_666695_9

9. 3-hydroxyacyl-CoA dehydrogenase (3-oxohexanoyl-CoA) (HACD2i), EC 1.1.1.211, 1.1.1.35
   (S)-3-Hydroxyhexanoyl-CoA + NAD+ -> 3-Oxohexanoyl-CoA + H+ + NADH  (cytosol)
   Genes: NODE_15_length_34831_cov_1_958882_23

10. Acetyl-CoA C-acyltransferase (hexanoyl-CoA) (r) (ACACT3r), EC 2.3.1.9
   Acetyl-CoA + Hexanoyl-CoA (n-C6:0CoA) <-> 3-Oxooctanoyl-CoA + CoA  (cytosol)
   Genes: NODE_151_length_9998_cov_2_705272_8

11. 3-hydroxyacyl-CoA dehydrogenase (3-oxooctanoyl-CoA) (HACD3), EC 1.1.1.211, 1.1.1.35
   3-Oxooctanoyl-CoA + H+ + NADH <-> (S)-3-Hydroxyoctanoyl-CoA + NAD+  (cytosol)
   Genes: NODE_151_length_9998_cov_2_705272_6 or NODE_15_length_34831_cov_1_958882_23 or NODE_29_length_27593_cov_2_296809_15

12. 3-hydroxyacyl-CoA dehydratase (3-hydroxyoctanoyl-CoA) (ECOAH3), EC 4.2.1.17, 4.2.1.74
   (S)-3-Hydroxyoctanoyl-CoA <-> H2O + Trans-Oct-2-enoyl-CoA  (cytosol)
   Genes: NODE_15_length_34831_cov_1_958882_23 or NODE_25_length_29573_cov_2_682160_10

13. Acyl-CoA dehydrogenase (octanoyl-CoA) (ACOAD3f), EC 1.3.3.6, 1.3.8.7, 1.3.8.8, 1.3.99.-, 1.3.99.3
   FAD + Octanoyl-CoA (n-C8:0CoA) <-> FADH2 + Trans-Oct-2-enoyl-CoA  (cytosol)
   Genes: NODE_115_length_12039_cov_2_666695_9

14. 3-hydroxyacyl-CoA dehydrogenase (3-oxooctanoyl-CoA) (HACD3i), EC 1.1.1.211, 1.1.1.35
   (S)-3-Hydroxyoctanoyl-CoA + NAD+ -> 3-Oxooctanoyl-CoA + H+ + NADH  (cytosol)
   Genes: NODE_15_length_34831_cov_1_958882_23

15. Acetyl-CoA C-acyltransferase (octanoyl-CoA) (r) (ACACT4r), EC 2.3.1.16, 2.3.1.9
   Acetyl-CoA + Octanoyl-CoA (n-C8:0CoA) <-> 3-Oxodecanoyl-CoA + CoA  (cytosol)
   Genes: NODE_151_length_9998_cov_2_705272_8

16. 3-hydroxyacyl-CoA dehydrogenase (3-oxodecanoyl-CoA) (HACD4), EC 1.1.1.211, 1.1.1.35
   3-Oxodecanoyl-CoA + H+ + NADH <-> (S)-3-Hydroxydecanoyl-CoA + NAD+  (cytosol)
   Genes: NODE_151_length_9998_cov_2_705272_6 or NODE_15_length_34831_cov_1_958882_23 or NODE_29_length_27593_cov_2_296809_15

17. 3-hydroxyacyl-CoA dehydratase (3-hydroxydecanoyl-CoA) (ECOAH4), EC 4.2.1.17, 4.2.1.74
   (S)-3-Hydroxydecanoyl-CoA <-> Trans-Dec-2-enoyl-CoA + H2O  (cytosol)
   Genes: NODE_15_length_34831_cov_1_958882_23 or NODE_25_length_29573_cov_2_682160_10

18. Acyl-CoA dehydrogenase (decanoyl-CoA) (ACOAD4f), EC 1.3.99.3
   Decanoyl-CoA (n-C10:0CoA) + FAD <-> Trans-Dec-2-enoyl-CoA + FADH2  (cytosol)
   Genes: NODE_115_length_12039_cov_2_666695_9

19. 3-hydroxyacyl-CoA dehydrogenase (3-oxodecanoyl-CoA) (HACD4i), EC 1.1.1.211, 1.1.1.35
   (S)-3-Hydroxydecanoyl-CoA + NAD+ -> 3-Oxodecanoyl-CoA + H+ + NADH  (cytosol)
   Genes: NODE_15_length_34831_cov_1_958882_23

20. Acetyl-CoA C-acyltransferase (decanoyl-CoA) (r) (ACACT5r), EC 2.3.1.9
   Acetyl-CoA + Decanoyl-CoA (n-C10:0CoA) <-> 3-Oxododecanoyl-CoA + CoA  (cytosol)

21. 3-hydroxyacyl-CoA dehydrogenase (3-oxododecanoyl-CoA) (HACD5), EC 1.1.1.211, 1.1.1.35
   3-Oxododecanoyl-CoA + H+ + NADH <-> (S)-3-Hydroxydodecanoyl-CoA + NAD+  (cytosol)
   Genes: NODE_151_length_9998_cov_2_705272_6 or NODE_15_length_34831_cov_1_958882_23 or NODE_29_length_27593_cov_2_296809_15

22. 3-hydroxyacyl-CoA dehydratase (3-hydroxydodecanoyl-CoA) (ECOAH5), EC 4.2.1.17, 4.2.1.74
   (S)-3-Hydroxydodecanoyl-CoA <-> Trans-Dodec-2-enoyl-CoA + H2O  (cytosol)
   Genes: NODE_15_length_34831_cov_1_958882_23 or NODE_25_length_29573_cov_2_682160_10

23. Acyl-CoA dehydrogenase (dodecanoyl-CoA) (ACOAD5f), EC 1.3.3.6, 1.3.8.7, 1.3.8.8, 1.3.99.-, 1.3.99.3
   Dodecanoyl-CoA (n-C12:0CoA) + FAD <-> Trans-Dodec-2-enoyl-CoA + FADH2  (cytosol)
   Genes: NODE_115_length_12039_cov_2_666695_9

24. 3-hydroxyacyl-CoA dehydrogenase (3-oxododecanoyl-CoA) (HACD5i), EC 1.1.1.211, 1.1.1.35
   (S)-3-Hydroxydodecanoyl-CoA + NAD+ -> 3-Oxododecanoyl-CoA + H+ + NADH  (cytosol)
   Genes: NODE_15_length_34831_cov_1_958882_23

25. Acetyl-CoA C-acyltransferase (tetradecanoyl-CoA) (r) (ACACT7r), EC 2.3.1.155, 2.3.1.16, 2.3.1.9
   Acetyl-CoA + Tetradecanoyl-CoA (n-C14:0CoA) <-> 3-Oxohexadecanoyl-CoA + CoA  (cytosol)
   Genes: NODE_151_length_9998_cov_2_705272_8

26. 3-hydroxyacyl-CoA dehydrogenase (3-oxohexadecanoyl-CoA) (HACD7), EC 1.1.1.211, 1.1.1.35
   3-Oxohexadecanoyl-CoA + H+ + NADH <-> (S)-3-Hydroxyhexadecanoyl-CoA + NAD+  (cytosol)
   Genes: NODE_151_length_9998_cov_2_705272_6 or NODE_15_length_34831_cov_1_958882_23 or NODE_29_length_27593_cov_2_296809_15

27. 3-hydroxyacyl-CoA dehydratase (3-hydroxyhexadecanoyl-CoA) (ECOAH7), EC 4.2.1.17, 4.2.1.74
   (S)-3-Hydroxyhexadecanoyl-CoA <-> H2O + Trans-Hexadec-2-enoyl-CoA  (cytosol)
   Genes: NODE_15_length_34831_cov_1_958882_23 or NODE_25_length_29573_cov_2_682160_10

28. Acyl-CoA dehydrogenase (hexadecanoyl-CoA) (ACOAD7f), EC 1.3.3.6, 1.3.8.7, 1.3.8.8, 1.3.8.9, 1.3.99.-, 1.3.99.3
   FAD + Palmitoyl-CoA (n-C16:0CoA) <-> FADH2 + Trans-Hexadec-2-enoyl-CoA  (cytosol)
   Genes: NODE_115_length_12039_cov_2_666695_9

29. 3-cis-2-trans-enoyl-CoA isomerase (CTECOAI7), EC 5.3.3.8
   Hexadecenoyl-CoA (n-C16:1CoA) <-> Trans-Hexadec-2-enoyl-CoA  (cytosol)
   Genes: NODE_15_length_34831_cov_1_958882_23 or NODE_25_length_29573_cov_2_682160_10

30. 3-hydroxyacyl-CoA dehydrogenase (3-oxohexadecanoyl-CoA) (HACD7i), EC 1.1.1.211, 1.1.1.35
   (S)-3-Hydroxyhexadecanoyl-CoA + NAD+ -> 3-Oxohexadecanoyl-CoA + H+ + NADH  (cytosol)
   Genes: NODE_15_length_34831_cov_1_958882_23

31. Acetyl-CoA carboxylase (ACCOAC), EC 6.4.1.2
   Acetyl-CoA + ATP + Bicarbonate -> ADP + H+ + Malonyl CoA + Phosphate  (cytosol)
   Genes: NODE_142_length_10460_cov_2_699316_9 or NODE_199_length_6728_cov_2_483536_9 or NODE_72_length_17587_cov_1_736037_15 or (NODE_199_length_6728_cov_2_483536_9 and NODE_72_length_17587_cov_1_736037_15)

32. Malonyl-CoA-ACP transacylase (MCOATA), EC 2.3.1.-, 2.3.1.0, 2.3.1.39, 2.3.1.85, 2.3.1.86
   Acyl carrier protein + Malonyl CoA <-> CoA + Malonyl-[acyl-carrier protein]  (cytosol)
   Genes: NODE_1_length_68434_cov_3_110098_23 or NODE_26_length_28237_cov_2_629119_9

33. Acyl-CoA dehydrogenase (butanoyl-CoA) (ACOAD1f), EC 1.3.3.6, 1.3.8.1, 1.3.8.7, 1.3.99.-, 1.3.99.3
   Butanoyl-CoA + FAD -> Crotonoyl-CoA + FADH2  (cytosol)
   Genes: NODE_115_length_12039_cov_2_666695_9

34. Acyl-CoA dehydrogenase (tetradecanoyl-CoA) (ACOAD6f), EC 1.3.3.6, 1.3.8.7, 1.3.8.8, 1.3.8.9, 1.3.99.-, 1.3.99.3
   FAD + Tetradecanoyl-CoA (n-C14:0CoA) <-> FADH2 + Trans-Tetradec-2-enoyl-CoA  (cytosol)
   Genes: NODE_115_length_12039_cov_2_666695_9

35. 3-cis-2-trans-enoyl-CoA isomerase (CTECOAI6), EC 5.3.3.8
   Tetradecenoyl-CoA (n-C14:1CoA) <-> Trans-Tetradec-2-enoyl-CoA  (cytosol)
   Genes: NODE_15_length_34831_cov_1_958882_23 or NODE_25_length_29573_cov_2_682160_10

36. 3-hydroxyacyl-CoA dehydratase (3-hydroxytetradecanoyl-CoA) (ECOAH6), EC 4.2.1.17, 4.2.1.74
   (S)-3-Hydroxytetradecanoyl-CoA <-> H2O + Trans-Tetradec-2-enoyl-CoA  (cytosol)
   Genes: NODE_15_length_34831_cov_1_958882_23 or NODE_25_length_29573_cov_2_682160_10

37. Acyl-CoA dehydrogenase (octadecanoyl-CoA) (ACOAD8f)
   FAD + Stearoyl-CoA (n-C18:0CoA) <-> FADH2 + Trans-Octadec-2-enoyl-CoA  (cytosol)
   Genes: NODE_115_length_12039_cov_2_666695_9

38. 3-cis-2-trans-enoyl-CoA isomerase (CTECOAI8), EC 5.3.3.8
   Octadecenoyl-CoA (n-C18:1CoA) <-> Trans-Octadec-2-enoyl-CoA  (cytosol)
   Genes: NODE_15_length_34831_cov_1_958882_23 or NODE_25_length_29573_cov_2_682160_10

39. 3-hydroxyacyl-CoA dehydratase (3-hydroxyoctadecanoyl-CoA) (ECOAH8), EC 4.2.1.134, 4.2.1.17
   (S)-3-Hydroxyoctadecanoyl-CoA <-> H2O + Trans-Octadec-2-enoyl-CoA  (cytosol)
   Genes: NODE_15_length_34831_cov_1_958882_23 or NODE_25_length_29573_cov_2_682160_10

40. Acetyl-CoA C-acyltransferase (3-oxovaleryl-CoA) (VCACT)
   Acetyl-CoA + Propanoyl-CoA <-> 3-Ocopentanoyl-CoA + CoA  (cytosol)

41. 3-hydroxyacyl-CoA dehydrogenase (3-hydroxyacyl-CoA dehydrogenase (3-oxovaleryl-CoA)) (HVCD)
   3-Ocopentanoyl-CoA + H+ + NADH <-> 3-Hydroxypentoyl-CoA + NAD+  (cytosol)
   Genes: NODE_15_length_34831_cov_1_958882_23 or NODE_29_length_27593_cov_2_296809_15

42. 3-hydroxyacyl-CoA dehydratase (3-hydroxypentanoyl-CoA) (VECOAH)
   3-Hydroxypentoyl-CoA <-> H2O + Pent-2-enoyl-CoA  (cytosol)
   Genes: NODE_25_length_29573_cov_2_682160_10

43. 3-hydroxyacyl-CoA dehydrogenase (3-oxotetradecanoyl-CoA) (HACD6), EC 1.1.1.211, 1.1.1.35
   3-Oxotetradecanoyl-CoA + H+ + NADH <-> (S)-3-Hydroxytetradecanoyl-CoA + NAD+  (cytosol)
   Genes: NODE_151_length_9998_cov_2_705272_6 or NODE_15_length_34831_cov_1_958882_23 or NODE_29_length_27593_cov_2_296809_15

44. 3-hydroxyacyl-CoA dehydrogenase (3-oxotetradecanoyl-CoA) (HACD6i), EC 1.1.1.211, 1.1.1.35
   (S)-3-Hydroxytetradecanoyl-CoA + NAD+ -> 3-Oxotetradecanoyl-CoA + H+ + NADH  (cytosol)
   Genes: NODE_15_length_34831_cov_1_958882_23

45. 3-hydroxyacyl-CoA dehydrogenase (3-oxooctadecanoyl-CoA), peroxisomal (HACD8), EC 1.1.1.35
   3-Oxooctadecanoyl-CoA + H+ + NADH <-> (S)-3-Hydroxyoctadecanoyl-CoA + NAD+  (cytosol)
   Genes: NODE_15_length_34831_cov_1_958882_23 or NODE_29_length_27593_cov_2_296809_15

46. 3-hydroxyacyl-CoA dehydrogenase (3-oxooctadecanoyl-CoA) (HACD8i), EC 1.1.1.35
   (S)-3-Hydroxyoctadecanoyl-CoA + NAD+ -> 3-Oxooctadecanoyl-CoA + H+ + NADH  (cytosol)
   Genes: NODE_15_length_34831_cov_1_958882_23

Genes: NODE_153_length_9918_cov_2_621380_8, NODE_151_length_9998_cov_2_705272_8, NODE_142_length_10460_cov_2_699316_9, NODE_199_length_6728_cov_2_483536_9, NODE_72_length_17587_cov_1_736037_15, NODE_115_length_12039_cov_2_666695_9, NODE_15_length_34831_cov_1_958882_23, NODE_25_length_29573_cov_2_682160_10, NODE_29_length_27593_cov_2_296809_15, NODE_151_length_9998_cov_2_705272_6, NODE_1_length_68434_cov_3_110098_23, NODE_26_length_28237_cov_2_629119_9